Exchange and demand reactions in an organism or community that the file does not name
Subsystem of iCW773_rump (kaistsystemsbiology/MEResource), a genome-scale metabolic model of an organism or community that the file does not name. It holds 163 reactions.

Boundary reactions, extracellular, leaves the system: meso-2,6-Diaminoheptanedioate; 3'-AMP; 3'-cmp; 3'-GMP; 3'-UMP; 4-Aminobutanoate; Acetate; Acetaldehyde; N-Acetyl-D-glucosamine; N-Acetyl-D-glucosamine 1-phosphate; N-Acetyl-D-mannosamine; O-Acetyl-L-serine; Adenine; Adenosine; 2-Oxoglutarate; L-Alanine; D-Alanyl-D-alanine; beta-Alanine; D-Alanine; AMP; L-Arginine; L-Asparagine; L-Aspartate; Cys-Gly; Citrate; CMP; Cu+; Hydrogen cyanide; L-Cysteine; Cytidine; Deoxyadenosine; dAMP; dCMP; Deoxycytidine; dGMP; Deoxyguanosine; Dihydroxyacetone; dIMP; Deoxyinosine; Dimethyl sulfide; Dimethyl sulfoxide; dTMP; dUMP; Deoxyuridine; Ethanolamine; Ethanol; D-Fructose 6-phosphate; Formate; D-Fructose; D-Fructuronate; Fumarate; D-Glucose 1-phosphate; sn-Glycero-3-phosphoethanolamine; Glycerophosphoglycerol; sn-Glycero-3-phospho-1-inositol; Glycerophosphoserine; D-Glucose 6-phosphate; alpha-D-Galactose 1-phosphate; D-Glucosamine; D-Glucosamine 6-phosphate; D-Gluconate; D-Glucuronate; D-Glucuronate 1-phosphate; L-Glutamine; L-Glutamate; Glycine; D-Glyceraldehyde; Glycerol; (R)-Glycerate; Glycerol 3-phosphate; GMP; Guanosine; Reduced glutathione; Guanine; H+; H2; Hydrogen sulfide; L-Histidine; L-Homoserine; Hypoxanthine; L-Isoleucine; IMP; Indole; myo-Inositol; Inosine; D-Lactate; L-Lactate; L-Leucine; L-Lysine; L-Malate; Maltose; D-Mannose; D-Mannose 6-phosphate; L-Methionine; D-Mannitol; Nitrous oxide; Nicotinate; NMN; Nitric oxide; Nitrite; Nitrate; Superoxide anion; Ornithine; Orotate; L-Phenylalanine; Protoheme; (R)-Pantothenate; Propionate (n-C3:0); Phosphonate; L-Proline; L-Prolinylglycine; Pyridoxal; Pyruvate; D-Ribose; D-Sorbitol; L-Serine; Shikimate; Sulfite; Succinate; Sucrose; Thiocyanate; L-Threonine; Thymidine; trimethylamine; Trimethylamine N-oxide; Trehalose; L-Tryptophan; Thiosulfate; L-Tyrosine; UDP-N-acetyl-D-glucosamine; UDPglucose; UDPgalactose; UDP-D-glucuronate; UMP; Uracil; Urea; Uridine; L-Valine; Xanthine; Xanthosine 5'-phosphate; Xanthosine; D-Xylose; Methanol.

Boundary reactions, extracellular, both ways: Calcium; CO2; Co2+; Cu2+; D-Glucose; H2O; potassium; magnesium; Mn2+; Sodium; Ammonium; nickel; O2; Phosphate; Sulfate; Biotin; Chloride.

Boundary reactions, extracellular, enters the system: Fe2+; Fe3+.

Boundary reactions, cytoplasm, leaves the system: Biomass: total.